De Novo Triacylglycerol Biosynthesis TG(20:3(8Z,11Z,14Z)/18:1(11Z)/22:5(4Z,7Z,10Z,13Z,16Z)) (SMP0035018, PW035920)

Organism: Homo sapiens
Category: Metabolic

Description
A triglyceride (TG, triacylglycerol, TAG, or triacylglyceride) is an ester derived from glycerol and three fatty acids. Triglycerides are the main constituents of body fat in humans and other animals, as well as vegetable fat. They are also present in the blood to enable the bidirectional transference of adipose fat and blood glucose from the liver, and are a major component of human skin oils. (Wikipedia) De novo biosynthesis of triglycerides is also known as the phosphatidic acid pathway, and it is mainly associated with the liver and adipose tissue. All membrane-localized enzymes are coloured dark green in the image. First, dihydroxyacetone phosphate (or glycerone phosphate) from glycolysis is used by the cytosolic enzyme glycerol-3-phosphate dehydrogenase [NAD(+)] to synthesize sn-glycerol 3-phosphate. Second, the mitochondrial outer membrane enzyme glycerol-3-phosphate acyltransferase esterifies an acyl-group to the sn-1 position of sn-glycerol 3-phosphate to form 1-acyl-sn-glycerol 3-phosphate (lysophosphatidic acid or LPA). The next three steps are localized to the endoplasmic reticulum membrane. The enzyme 1-acyl-sn-glycerol-3-phosphate acyltransferase converts LPA into phosphatidic acid (1,2-diacyl-sn-glycerol 3-phosphate) by esterifying an acyl-group to the sn-2 position of the glycerol backbone. Next, magnesium-dependent phosphatidate phosphatase catalyzes the conversion of phosphatidic acid into diacylglycerol. Last, the enzyme diacylglycerol O-acyltransferase synthesizes triacylglycerol from diacylglycerol and a fatty acyl-CoA.

Reactions
1. NADH + Dihydroxyacetone phosphate + Hydrogen Ion => NAD + Glycerol 3-phosphate; enzyme: Glycerol-3-phosphate dehydrogenase [NAD(+)], cytoplasmic (GPD1)
2. Dihomo-gamma-Linolenoyl-CoA + Glycerol 3-phosphate => Coenzyme A + LPA(20:3(8Z,11Z,14Z)/0:0); enzyme: Glycerol-3-phosphate acyltransferase 1, mitochondrial (GPAM)
3. LPA(20:3(8Z,11Z,14Z)/0:0) + cis-Vaccenoyl-CoA => Coenzyme A + PA(20:3(8Z,11Z,14Z)/18:1(11Z)); enzyme: 1-acyl-sn-glycerol-3-phosphate acyltransferase alpha (AGPAT1)
4. Water + PA(20:3(8Z,11Z,14Z)/18:1(11Z)) => DG(20:3(8Z,11Z,14Z)/18:1(11Z)/0:0) + Phosphate; enzyme: Phosphatidate phosphatase LPIN1 (LPIN1)
5. Osbondoyl-CoA + DG(20:3(8Z,11Z,14Z)/18:1(11Z)/0:0) => Coenzyme A + TG(20:3(8Z,11Z,14Z)/18:1(11Z)/22:5(4Z,7Z,10Z,13Z,16Z)); enzyme: Diacylglycerol O-acyltransferase 1 (DGAT1)

Linked pathways
Glycolysis via Dihydroxyacetone phosphate

Proteins
Glycerol-3-phosphate acyltransferase 1, mitochondrial (GPAM, Q9HCL2); Glycerol-3-phosphate dehydrogenase [NAD(+)], cytoplasmic (GPD1, P21695); 1-acyl-sn-glycerol-3-phosphate acyltransferase alpha (AGPAT1, Q99943); Diacylglycerol O-acyltransferase 1 (DGAT1, O75907); Phosphatidate phosphatase LPIN1 (LPIN1, Q14693)

Metabolites
Coenzyme A; DG(20:3(8Z,11Z,14Z)/18:1(11Z)/0:0); Dihomo-gamma-Linolenoyl-CoA; Dihydroxyacetone phosphate; Glycerol 3-phosphate; Hydrogen Ion; LPA(20:3(8Z,11Z,14Z)/0:0); NAD; NADH; Osbondoyl-CoA; PA(20:3(8Z,11Z,14Z)/18:1(11Z)); Phosphate; TG(20:3(8Z,11Z,14Z)/18:1(11Z)/22:5(4Z,7Z,10Z,13Z,16Z)); Water; cis-Vaccenoyl-CoA

References
PMID 18238778, PMID 21873652, PMID 16214399, PMID 8944226, PMID 24549054, PMID 7772607, PMID 14702039, PMID 17974005